EMBL GEMs Propionibacterium acidifaciens DSM 21887: Arginine and proline metabolism
Organism: Propionibacterium acidifaciens DSM 21887
18 reactions and 15 genes.
The model file names no subsystems; reactions are grouped by the subsystem or pathway that their identifiers have in BiGG, VMH, KEGG or MetaCyc, so a group may be only a fragment of its pathway.

1. Acetylornithine deacetylase, EC 3.5.1.16
   N2-Acetyl-L-ornithine + H2O → Acetate + Ornithine  (cytosol)

2. Ornithine carbamoyltransferase, EC 2.1.3.3
   Carbamoyl phosphate + Ornithine ⇌ L-Citrulline + H+ + Phosphate  (cytosol)
   Genes: argF

3. Argininosuccinate synthase, EC 6.3.4.5
   L-Aspartate + ATP + L-Citrulline → AMP + N(omega)-(L-Arginino)succinate + H+ + Diphosphate  (cytosol)
   Genes: WP_028706309.1

4. Argininosuccinate lyase, EC 4.3.2.1
   N(omega)-(L-Arginino)succinate ⇌ L-Arginine + Fumarate  (cytosol)
   Genes: WP_028706309.1 or WP_028706508.1

5. Ornithine cyclodeaminase, EC 4.3.1.12
   Ornithine → Ammonium + L-Proline  (cytosol)
   Genes: sbnB

6. Proline dehydrogenase, EC 1.5.99.8
   FAD + L-Proline → 1-Pyrroline-5-carboxylate + FADH2 + H+  (cytosol)
   Genes: WP_051245513.1

7. Pyrroline-5-carboxylate reductase, EC 1.5.1.2
   1-Pyrroline-5-carboxylate + 2 H+ + NADPH → NADP+ + L-Proline  (cytosol)
   Genes: WP_051245514.1

8. Pyrroline-5-carboxylate reductase(nadh), EC 1.5.99.8
   1-Pyrroline-5-carboxylate + 2 H+ + NADH → NAD+ + L-Proline  (cytosol)
   Genes: WP_051245514.1

9. Acetylornithine transaminase, EC 2.6.1.11
   N2-Acetyl-L-ornithine + 2-Oxoglutarate ⇌ N-Acetyl-L-glutamate 5-semialdehyde + L-Glutamate  (cytosol)
   Genes: WP_081660626.1

10. N-acetyl-g-glutamyl-phosphate reductase, EC 1.2.1.38
   N-Acetyl-L-glutamate 5-semialdehyde + NADP+ + Phosphate ⇌ N-Acetyl-L-glutamyl 5-phosphate + H+ + NADPH  (cytosol)
   Genes: argC

11. N-acetylglutamate synthase, EC 2.3.1.1
   Acetyl-CoA + L-Glutamate → N-Acetyl-L-glutamate + CoA + H+  (cytosol)
   Genes: argJ

12. Acetylglutamate kinase, EC 2.7.2.8
   N-Acetyl-L-glutamate + ATP → N-Acetyl-L-glutamyl 5-phosphate + ADP  (cytosol)
   Genes: WP_028706511.1

13. Glutamate 5-kinase, EC 2.7.2.11
   ATP + L-Glutamate → ADP + L-Glutamate 5-phosphate  (cytosol)
   Genes: WP_051245463.1 or WP_081660651.1

14. Glutamate-5-semialdehyde dehydrogenase, EC 1.2.1.41
   L-Glutamate 5-phosphate + H+ + NADPH → L-Glutamate 5-semialdehyde + NADP+ + Phosphate  (cytosol)
   Genes: WP_028706547.1

15. L-glutamate 5-semialdehyde dehydratase (spontaneous)
   L-Glutamate 5-semialdehyde → 1-Pyrroline-5-carboxylate + H+ + H2O  (cytosol)
   Genes: none (spontaneous)

16. Glutamate 5 semialdehyde dehydrogenase, EC 1.2.1.41
   L-Glutamate 5-phosphate + H+ + NADH → L-Glutamate 5-semialdehyde + NAD+ + Phosphate  (cytosol)
   Genes: WP_028706547.1

17. Carbamoyl-phosphate synthase (glutamine-hydrolysing), EC 6.3.5.5
   2 ATP + L-Glutamine + H2O + Bicarbonate → 2 ADP + Carbamoyl phosphate + L-Glutamate + 2 H+ + Phosphate  (cytosol)
   Genes: WP_028706075.1

18. Succinate-semialdehyde dehydrogenase (NAD), EC 1.2.1.24
   H2O + NAD+ + Succinic semialdehyde → 2 H+ + NADH + Succinate  (cytosol)
   Genes: EGX94_RS07980

Genes: WP_028706511.1, argJ, WP_081660626.1, argC, WP_028706309.1, WP_028706508.1, WP_028706075.1, WP_028706547.1, WP_051245463.1, WP_081660651.1, argF, sbnB, WP_051245514.1, WP_051245513.1, EGX94_RS07980